AGORA2 Bacteroides vulgatus ERR2230095: Vitamin B2 metabolism
Organism: Bacteroides vulgatus ERR2230095
12 reactions and 12 genes.

reaction | equation | compartment | EC | gene rule | PMID
3,4-Dihydroxy-2-butanone-4-phosphate synthase | D-ribulose 5-phosphate(2-) => 3,4-dihydroxy-2-butanone 4-phosphate + Formate + H+ | cytosol | 4.1.99.12 | ERR2230095.contigs.RAST.CDS.2504 and (ERR2230095.contigs.RAST.CDS.2504 or ERR2230095.contigs.RAST.CDS.3424) | -
riboflavin synthase | 4-(1-D-Ribitylamino)-5-aminouracil + 3,4-dihydroxy-2-butanone 4-phosphate => 6,7-Dimethyl-8-(1-D-ribityl)lumazine + 2 H2O + phosphate | cytosol | 2.5.1.9 | ERR2230095.contigs.RAST.CDS.1071 | -
riboflavin synthase | 2 6,7-Dimethyl-8-(1-D-ribityl)lumazine => 4-(1-D-Ribitylamino)-5-aminouracil + Riboflavin | cytosol | 2.5.1.9 | ERR2230095.contigs.RAST.CDS.4236 | -
Riboflavin Kinase | ATP + Riboflavin => ADP + FMN + H+ | cytosol | 2.7.1.26 | ERR2230095.contigs.RAST.CDS.564 and ERR2230095.contigs.RAST.CDS.564 | -
FMN Adenylyltransferase | ATP + FMN + H+ => FAD + Diphosphate | cytosol | 2.7.7.2 | ERR2230095.contigs.RAST.CDS.564 and ERR2230095.contigs.RAST.CDS.564 | -
Ferroxidase | 4 Fe2+ + 4 H+ + O2 => 4 Fe3+ + 2 H2O | cytosol | 1.16.3.1 | ERR2230095.contigs.RAST.CDS.4627 | -
GTP cyclohydrolase II | GTP + 3 H2O => 2,5-Diamino-6-hydroxy-4-(5-phosphoribosylamino)-pyrimidine + Formate + 2 H+ + Diphosphate | cytosol | 3.5.4.25 | ERR2230095.contigs.RAST.CDS.2504 | -
diaminohydroxyphosphoribosylaminopyrimidine deaminase | 2,5-Diamino-6-hydroxy-4-(5-phosphoribosylamino)-pyrimidine + H2O + H+ => 5-Amino-6-(5-phosphoribosylamino)uracil + Ammonium | cytosol | 3.5.4.26 | ERR2230095.contigs.RAST.CDS.2656 and ERR2230095.contigs.RAST.CDS.2656 | -
5-amino-6-(5-phosphoribosylamino)uracil reductase | 5-Amino-6-(5-phosphoribosylamino)uracil + H+ + NADPH => 5-Amino-6-(5-phosphoribitylamino)uracil + NADP+ | cytosol | 1.1.1.193 | ERR2230095.contigs.RAST.CDS.2656 | -
pyrimidine phosphatase | 5-Amino-6-(5-phosphoribitylamino)uracil + H2O => 4-(1-D-Ribitylamino)-5-aminouracil + phosphate | cytosol | 3.1.3.- | - | -
GTP diphosphokinase | ATP + GTP => AMP + Guanosine 3-diphosphate 5-triphosphate + H+ | cytosol | 2.7.6.5 | ERR2230095.contigs.RAST.CDS.4290 or ERR2230095.contigs.RAST.CDS.405 | -
5-Nucleotidase (dTMP) | H2O + NMN => phosphate + N-Ribosylnicotinamide | cytosol | 3.1.3.35, 3.1.3.5, 3.1.3.89 | ERR2230095.contigs.RAST.CDS.2500 or ERR2230095.contigs.RAST.CDS.2499 or ERR2230095.contigs.RAST.CDS.4241 | -

Genes: ERR2230095.contigs.RAST.CDS.2656, ERR2230095.contigs.RAST.CDS.2504, ERR2230095.contigs.RAST.CDS.3424, ERR2230095.contigs.RAST.CDS.4627, ERR2230095.contigs.RAST.CDS.564, ERR2230095.contigs.RAST.CDS.4290, ERR2230095.contigs.RAST.CDS.405, ERR2230095.contigs.RAST.CDS.2500, ERR2230095.contigs.RAST.CDS.2499, ERR2230095.contigs.RAST.CDS.4241, ERR2230095.contigs.RAST.CDS.1071, ERR2230095.contigs.RAST.CDS.4236